Rapoport-Luebering glycolytic shunt in Streptococcus danieliae
Subsystem of Streptococcus_danieliae_DSM22233.comb (thh32/MiMiC2), a genome-scale metabolic model of Streptococcus danieliae. It holds 3 reactions and 2 genes.
The model file names no subsystems; reactions are grouped by the subsystem or pathway that their identifiers have in BiGG, VMH, KEGG or MetaCyc, so a group may be only a fragment of its pathway.

reaction | equation | compartment | EC | gene rule | PMID
2-Phospho-D-glycerate 2,3-phosphomutase | 2-Phospho-D-glycerate ⇌ 3-Phosphoglycerate | cytosol | 5.4.2.11, 3.1.3.13 | NODE_32_length_2938_cov_6.223698_2281_2934 | -
3-phospho-D-glycerate 1,2-phosphomutase | H+ + 1,3-Bisphospho-D-glycerate → DPG | cytosol | 5.4.2.4, 2.7.5.4 | NODE_32_length_2938_cov_6.223698_2278_2937 | -
2,3-bisphospho-D-glycerate 2-phosphohydrolase | H2O + DPG → 2 H+ + Phosphate + 3-Phosphoglycerate | cytosol | 5.4.2.11, 3.1.3.13 | NODE_32_length_2938_cov_6.223698_2281_2934 | -